Exchange and demand reactions in Helicobacter pylori PeCan4
Subsystem of 765963.4 (emmamglass/PATHGENN), a genome-scale metabolic model of Helicobacter pylori PeCan4. It holds 43 reactions.

Boundary reactions, extracellular, both ways: L-Valine; Phosphate; L-Arginine; Pyridoxol; L-Isoleucine; L-Cysteine; L-Tryptophan; L-Methionine; HYXN; Co2+; L-Tyrosine; Ca2+; Mn2+; L-Lysine; Riboflavin; Na+; L-Proline; Folate; L-Threonine; L-Leucine; Mg; L-Histidine; PAN; Fe2+; Cl-; K+; BIOT; Cytosine; Nicotinamide; L-Alanine; L-Asparagine; L-Aspartate; L-Glutamine; L-Glutamate; Glycine; L-Phenylalanine; L-Serine; D-Glucose.
Boundary reactions, cytosol, leaves the system: Biomass.
Boundary reactions, cytosol, both ways: H2CO3; H2S2O3; N2; 2-Oxoglutarate.